Path2Models BMID000000141021: Fructose and mannose metabolism
Organism: Borrelia afzelii (strain PKo)
11 reactions and 9 genes.
The model assigns no subsystems; reactions are grouped by the KEGG pathway of their KEGG reaction, so a group may be only a fragment of its pathway. Arrows are two-way because the pipeline did not curate directions.

1. D-fructose-1,6-bisphosphate D-glyceraldehyde-3-phosphate-lyase (glycerone-phosphate-forming), EC 4.1.2.13
   D-fructofuranose 1,6-bisphosphate(4-) <-> D-glyceraldehyde 3-phosphate + glycerone phosphate  (intracellular)
   Genes: BAPKO_0467

2. D-glyceraldehyde-3-phosphate aldose-ketose-isomerase, EC 5.3.1.1
   glycerone phosphate <-> D-glyceraldehyde 3-phosphate  (intracellular)
   Genes: BAPKO_0055

3. D-Fructose 1-phosphate D-glyceraldehyde-3-phosphate-lyase, EC 4.1.2.13
   D-glyceraldehyde + glycerone phosphate <-> D-fructofuranose 1-phosphate(2-)  (intracellular)
   Genes: BAPKO_0467

4. Protein-N(pai)-phosphohistidine:sugar N(pai)-phosphotransferase, EC 2.7.1.69
   2 H(+) + Protein histidine + D-fructofuranose 1-phosphate(2-) <-> beta-D-fructofuranose + Protein N(pi)-phospho-L-histidine  (intracellular)
   Genes: BAPKO_0425 or BAPKO_0671

5. ATP:D-fructose 1-phosphotransferase, EC 2.7.1.3
   H(+) + ADP + D-fructofuranose 1-phosphate(2-) <-> beta-D-fructofuranose + ATP  (intracellular)
   Genes: BAPKO_0425 or BAPKO_0671

6. ATP:D-fructose-1-phosphate 6-phosphotransferase, EC 2.7.1.56
   H(+) + D-fructofuranose 1,6-bisphosphate(4-) + ADP <-> ATP + D-fructofuranose 1-phosphate(2-)  (intracellular)
   Genes: BAPKO_0672

7. ATP:D-fructose-6-phosphate 1-phosphotransferase, EC 2.7.1.11
   H(+) + D-fructofuranose 1,6-bisphosphate(4-) + ADP <-> ATP + beta-D-fructofuranose 6-phosphate(2-)  (intracellular)
   Genes: BAPKO_0771

8. D-mannose-6-phosphate aldose-ketose-isomerase, EC 5.3.1.8
   beta-D-fructofuranose 6-phosphate(2-) <-> D-mannopyranose 6-phosphate(2-)  (intracellular)
   Genes: BAPKO_0424

9. D-mannose 6-phosphate 1,6-phosphomutase, EC 5.4.2.8
   alpha-D-mannose 1-phosphate(2-) <-> D-mannopyranose 6-phosphate(2-)  (intracellular)
   Genes: BAPKO_0888

10. diphosphate:D-fructose-6-phosphate 1-phosphotransferase, EC 2.7.1.90
   H(+) + D-fructofuranose 1,6-bisphosphate(4-) + phosphate <-> diphosphate(3-) + beta-D-fructofuranose 6-phosphate(2-)  (intracellular)
   Genes: BAPKO_0019 or BAPKO_0771

11. D-Fructose-1,6-bisphosphate 1-phosphohydrolase, EC 3.1.3.11
   H2O + D-fructofuranose 1,6-bisphosphate(4-) <-> beta-D-fructofuranose 6-phosphate(2-) + phosphate  (intracellular)
   Genes: BAPKO_0771

Genes: BAPKO_0467, BAPKO_0055, BAPKO_0771, BAPKO_0425, BAPKO_0671, BAPKO_0424, BAPKO_0888, BAPKO_0019, BAPKO_0672